2702.107 (emmamglass/bacterialvaginosis_interactions): Phenylalanine metabolism
Organism: Gardnerella vaginalis
6 reactions and 10 genes.
The model file names no subsystems; reactions are grouped by the subsystem or pathway that their identifiers have in BiGG, VMH, KEGG or MetaCyc, so a group may be only a fragment of its pathway.
Gene identifiers with a prefix, such as spe:Spro_3206, appear to be sequence matches in KEGG and can belong to other species.

1. N-Benzoylglycine amidohydrolase (rxn01037_c), EC 3.5.1.32
   Hippurate + H2O <=> Benzoate + Glycine  (cytosol)
   Genes: spe:Spro_3206

2. Phenylalanine Transaminase (rxn38254_c), EC 2.6.1.1, 2.6.1.5, 2.6.1.57
   L-Glutamate + Phenylpyruvate <=> 2-Oxoglutarate + L-Phenylalanine  (cytosol)
   Genes: gvh:HMPREF9231_1230 or gvh:HMPREF9231_0222

3. 2-phenylacetamide amidohydrolase (rxn32389_c), EC 3.5.1.4
   2-Phenylacetamide + H2O + H+ <=> NH3 + PACT  (cytosol)
   Genes: lagg:B0E33_10030 or vei:Veis_0353

4. Phenylacetate-Coa Ligase (rxn30045_c), EC 6.2.1.30
   PACT + ATP + CoA => Phenylacetyl-CoA + PPi + AMP + 2 H+  (cytosol)
   Genes: dwd:DSCW_47150 or dov:DSCO28_35770 or dalk:DSCA_28400

5. Acetaldehyde Dehydrogenase (Acetylating) (rxn32711_c), EC 1.2.1.10
   NAD + CoA + Acetaldehyde <=> NADH + Acetyl-CoA + H+  (cytosol)
   Genes: gvg:HMPREF0421_21285

6. Phenylpyruvate keto-enol-isomerase (rxn01004_c), EC 5.3.2.1
   Phenylpyruvate <=> enol-Phenylpyruvate  (cytosol)
   Genes: nop:Nos7524_1812